AGORA2 Escherichia coli PA41: Methionine and cysteine metabolism
Organism: Escherichia coli PA41
20 reactions and 22 genes.

1. Methyltransferase, EC 2.1.1.-
   5 Methyltetrahydropteroyltri L glutamate + S-Adenosyl-L-homocysteine + H+ <=> S-Adenosyl-L-methionine + Tetrahydropteroyltri L glutamate  (cytosol)
   Genes: BF00_RS03340

2. S-adenosylhomocysteine nucleosidase reversible, EC 3.2.2.9
   S-Adenosyl-L-homocysteine + H2O <=> Adenine + S-Ribosyl-L-homocysteine  (cytosol)
   Genes: BF00_RS24475 and BF00_RS24475

3. S-ribosylhomocysteine cleavage enzyme, EC 4.4.1.21
   S-Ribosyl-L-homocysteine => 4,5-dihydroxy-2,3-pentanedione + L-homocysteine  (cytosol)
   Genes: BF00_RS09100

4. Cystathionine Beta-Synthase, EC 4.2.1.22
   L-homocysteine + L-serine => L-cystathionine + H2O  (cytosol)
   Genes: 1005509.3.3198_5.peg or 1005509.3.3204_7.peg

5. cystathionine b-lyase, EC 4.4.1.8
   L-cystathionine + H2O => L-homocysteine + Ammonium + Pyruvate  (cytosol)
   Genes: BF00_RS07515

6. Methionine Synthase, EC 2.1.1.13
   5-Methyltetrahydrofolate + L-homocysteine => H+ + L-methionine + 5,6,7,8-Tetrahydrofolate  (cytosol)
   Genes: 1005509.3.4886.peg

7. Methionine Adenosyltransferase, EC 2.5.1.6
   ATP + H2O + L-methionine => S-Adenosyl-L-methionine + phosphate + Diphosphate  (cytosol)
   Genes: BF00_RS07815

8. L-methionine-S-oxide reductase, reversible, EC 1.8.4.13, 1.8.4.14
   L-Methionine Sulfoxide + Reduced thioredoxin <=> H2O + L-methionine + Oxidized thioredoxin  (cytosol)
   Genes: BF00_RS01350

9. cysteine synthase (Thiosulfate), EC 2.5.1.47
   O-Acetyl-L-serine + Reduced thioredoxin + thiosulfate(2-) <=> Acetate + L-cysteine + H+ + Sulfite + Oxidized thioredoxin  (cytosol)
   Genes: BF00_RS10270

10. Cysteine Desulfhydrase, EC 4.4.1.1
   L-cysteine + H2O => Hydrogen sulfide + Ammonium + Pyruvate  (cytosol)
   Genes: BF00_RS07515

11. cysteine synthase, EC 2.5.1.47
   O-Acetyl-L-serine + Hydrogen sulfide => Acetate + L-cysteine + H+  (cytosol)
   Genes: 1005509.3.3198_5.peg or 1005509.3.3204_7.peg

12. O-Acetyl-L-homoserine succinate-lyase (adding cysteine), EC 2.5.1.48
   O-Acetyl-L-homoserine + L-cysteine => Acetate + L-cystathionine + H+  (cytosol)
   Genes: 1005509.3.4815.peg

13. O-succinylhomoserine lyase reversible, EC 4.2.99.9
   L-cysteine + O-Succinyl-L-homoserine <=> L-cystathionine + H+ + Succinate  (cytosol)
   Genes: BF00_RS02805

14. O-succinylhomoserine lyase (elimination), reversible, EC 4.2.99.9
   H2O + O-Succinyl-L-homoserine <=> 2-Oxobutanoate + H+ + Ammonium + Succinate  (cytosol)
   Genes: BF00_RS02805

15. 5 methyltetrahydropteroyltriglutamate homocysteine S methyltransferase, EC 2.1.1.14
   5 Methyltetrahydropteroyltri L glutamate + L-homocysteine => L-methionine + Tetrahydropteroyltri L glutamate  (cytosol)
   Genes: 1005509.3.4695_18.peg

16. homoserine O-succinyltransferase, EC 2.3.1.46
   L-homoserine + Succinyl-CoA => CoA + O-Succinyl-L-homoserine  (cytosol)
   Genes: 1005509.3.4880.peg

17. RE3009C
   Phosphoadenosine phosphosulfate + Reduced thioredoxin => 2 H+ + adenosine 3,5-bismonophosphate(4-) + Sulfite + Oxidized thioredoxin  (cytosol)
   Genes: BF00_RS08745 and unknown gene

18. Serine acetyltransferase (EC 2.3.1.30)
   Acetyl-CoA + L-serine => O-Acetyl-L-serine + CoA  (cytosol)
   Genes: 1005509.3.2493_1.peg or 1005509.3.4446_1.peg or 1005509.3.482_4.peg

19. 2-keto-4-methylthiobutyrate transamination, EC 2.6.1.5, 2.6.1.57
   2-keto-4-methylthiobutyrate + L-glutamate => 2-Oxoglutarate + L-methionine  (cytosol)
   Genes: BF00_RS22065

20. L-Serine Ammonia-Lyase Ec:4.3.1.17
   L-serine => Ammonium + Pyruvate  (cytosol)
   Genes: (BF00_RS14100 or BF00_RS07020 or BF00_RS08555) and (BF00_RS07020 or BF00_RS08555 or BF00_RS14100)

Genes: BF00_RS03340, BF00_RS24475, BF00_RS07515, 1005509.3.3198_5.peg, 1005509.3.3204_7.peg, BF00_RS10270, 1005509.3.4880.peg, BF00_RS07815, 1005509.3.4815.peg, 1005509.3.4886.peg, BF00_RS01350, 1005509.3.4695_18.peg, BF00_RS08745, BF00_RS09100, 1005509.3.2493_1.peg, 1005509.3.4446_1.peg, 1005509.3.482_4.peg, BF00_RS02805, BF00_RS22065, BF00_RS14100, BF00_RS07020, BF00_RS08555